One subsystem of Model Exported from COBRA Toolbox (hongzhonglu/yeast_GEM_multi_omics_analysis), a genome-scale metabolic model of Saccharomyces cerevisiae S288C: 26 reactions and 21 genes.

- ATP + L-aspartate => 4-phospho-L-aspartate + ADP in the cytoplasm. aspartate kinase, encoded by HOM3.
- 4-phospho-L-aspartate + H+ + NADPH => L-aspartate 4-semialdehyde + NADP(+) + phosphate in the cytoplasm. aspartate-semialdehyde dehydrogenase, encoded by HOM2.
- H+ + L-aspartate 4-semialdehyde + NADH => L-homoserine + NAD in the cytoplasm. homoserine dehydrogenase (NADH), encoded by HOM6.
- ATP + L-homoserine => ADP + H+ + O-phospho-L-homoserine in the cytoplasm. homoserine kinase, encoded by THR1.
- H2O + O-phospho-L-homoserine => L-threonine + phosphate in the cytoplasm. threonine synthase, encoded by THR4.
- L-threonine => 2-oxobutanoate + ammonium in the cytoplasm. L-threonine deaminase, encoded by CHA1.
- L-threonine => acetaldehyde + L-glycine in the cytoplasm. threonine aldolase, encoded by GLY1.
- L-serine + THF <=> 5,10-methylenetetrahydrofolate + H2O + L-glycine in the cytoplasm. glycine hydroxymethyltransferase, encoded by SHM2. alternative MetaNetX ID MNXR124474 (PR #220)
- H+ + L-aspartate 4-semialdehyde + NADPH => L-homoserine + NADP(+) in the cytoplasm. homoserine dehydrogenase (NADP), encoded by HOM6.
- L-allothreonine + NADP(+) <=> H+ + L-2-amino-3-oxobutanoate + NADPH in the cytoplasm. L-allo-threonine dehydrogenase, encoded by ORA1.
- CoA + L-2-amino-3-oxobutanoate => acetyl-CoA + L-glycine in the cytoplasm. glycine C-acetyltransferase, no gene assigned.
- H+ + L-2-amino-3-oxobutanoate => aminoacetone + CO2 in the cytoplasm. L-2-amino-3-oxobutanoate decarboxylation (spontaneous), no gene assigned.
- aminoacetone + H2O + oxygen => ammonium + hydrogen peroxide + methylglyoxal in the cytoplasm. Aminoacetone:oxygen oxidoreductase(deaminating)(flavin-containing), no gene assigned.
- L-serine + NADP(+) => H+ + L-alpha-formylglycine + NADPH in the cytoplasm. L-serine dehydrogenase, encoded by ORA1.
- L-serine + THF <=> 5,10-methylenetetrahydrofolate + H2O + L-glycine in the cytoplasm. glycine hydroxymethyltransferase, encoded by SHM1. alternative MetaNetX ID MNXR124474 (PR #220)
- L-glycine + NAD + THF => 5,10-methylenetetrahydrofolate + ammonium + CO2 + NADH in the cytoplasm. glycine cleavage system, encoded by GCV3 and GCV1 and LPD1 and GCV2.
- dihydrolipoamide + NAD => H+ + lipoamide + NADH in the cytoplasm. glycine-cleavage complex (lipoamide), encoded by (GCV3 and GCV1 and LPD1 and GCV2) or (KGD2 and LPD1 and KGD1).
- L-allothreonine => acetaldehyde + L-glycine in the cytoplasm. L-allo-threonine aldolase, encoded by GLY1.
- 3-phosphonato-D-glycerate(3-) + NAD => 3-phospho-hydroxypyruvate + H+ + NADH in the cytoplasm. phosphoglycerate dehydrogenase, encoded by SER3 or SER33.
- 3-phospho-hydroxypyruvate + L-glutamate => 2-oxoglutarate + 3-phospho-serine in the cytoplasm. phosphoserine transaminase, encoded by SER1.
- NAD + 2-hydroxyglutarate <=> 2-oxoglutarate + H+ + NADH in the cytoplasm. phosphoglycerate dehydrogenase, encoded by SER33 or SER3. metabolites observed in metabolomics data (PR #156)
- 3-phospho-serine + H2O => L-serine + phosphate in the cytoplasm. phosphoserine phosphatase (L-serine), encoded by SER2.
- L-homocysteine + L-serine => H2O + L-cystathionine in the cytoplasm. cystathionine beta-synthase, encoded by CYS4.
- L-serine => ammonium + pyruvate in the cytoplasm. L-serine deaminase, encoded by CHA1.
- H2O + O-phospho-L-threonine => L-threonine + phosphate in the cytoplasm. acid phosphatase / phosphotransferase, no gene assigned.
- H2O + O-phosphonatooxy-D-serine(2-) <=> phosphate + D-Serine in the cytoplasm. D-O-Phosphoserine phosphohydrolase, no gene assigned.

Subsystem: Glycine, serine and threonine metabolism